One subsystem of B_producta (DriesClose/Validation-PaRMMoSaHN), a genome-scale metabolic model of an organism or community that the file does not name: 3 reactions and 1 gene.

1. 4-isopropenyl-7-methyloxepan-2-one lactonohydrolase, EC 3.1.1.83
   H2O + (4S,7R)-4-Isopropenyl-7-methyl-2-oxo-oxepanone => H+ + (3S)-6-Hydroxy-3-isopropenyl-heptanoate  (cytosol)
   Genes: OCPOBL_00230

2. 7-isopropyl-4-methyloxepan-2-one lactonohydrolase, EC 3.1.1.83
   H2O + 7-Isopropyl-4-methyloxepan-2-one => 6-Hydroxy-3,7-dimethyloctanoate  (cytosol)
   Genes: OCPOBL_00230

3. 7-isopropyl-4-methyloxepan-2-one lactonohydrolase, EC 3.1.1.83
   H2O + Mentholactone => 6-Hydroxy-3,7-dimethyloctanoate  (cytosol)
   Genes: OCPOBL_00230

Subsystem: (4R)-carveol and (4R)-dihydrocarveol degradation